Fructose and mannose metabolism in Streptococcus pneumoniae GA47976
Subsystem of AGORA2 Streptococcus pneumoniae GA47976, a genome-scale metabolic model of Streptococcus pneumoniae GA47976, version 2.01. It holds 7 reactions and 8 genes.

reaction | equation | compartment | EC | gene rule | PMID
FBA2: D-Fructose 1-Phosphate D-Glyceraldehyde-3-Phosphate-Lyase | D-Fructose 1-phosphate <-> Dihydroxyacetone phosphate + D-Glyceraldehyde | cytosol | 4.1.2.13 | SPAR109_RS05910 | -
FCI: L-fucose isomerase | L-fucose <-> L-fuculose | cytosol | 5.3.1.25 | SPAR109_RS13460 | -
FCLK: L-fuculokinase | ATP + L-fuculose -> ADP + L-Fuculose 1-phosphate + H+ | cytosol | 2.7.1.51 | SPAR109_RS13505 | -
HEX7: Hexokinase (D-Fructose:ATP) | ATP + D-Fructose -> ADP + D-Fructose 6-phosphate + H+ | cytosol | 2.7.1.1, 2.7.1.4 | SPAR109_RS11245 | -
M1PD: mannitol-1-phosphate 5-dehydrogenase | D-Mannitol 1-phosphate + NAD+ <-> D-Fructose 6-phosphate + H+ + NADH | cytosol | 1.1.1.17 | SPAR109_RS04990 | -
MAN6PI: Mannose-6-Phosphate Isomerase | D-Mannose 6-phosphate <-> D-Fructose 6-phosphate | cytosol | 5.3.1.8 | SPAR109_RS06490 | -
MANA4: Alpha-galactosidase (EC 3.2.1.22) | H2O + mannotriose (beta-1,4) <-> D-Galactose + Melibiose | cytosol | 3.2.1.22 | SPAR109_RS12175 or SPAR109_RS13475 | -